One subsystem of Model Exported from COBRA Toolbox (duartetorreserick/Genome-scale_metabolic_reconstruction), a genome-scale metabolic model of an organism or community that the file does not name: 4 reactions and 2 genes.
The model file names no subsystems; reactions are grouped by the subsystem or pathway that their identifiers have in BiGG, VMH, KEGG or MetaCyc, so a group may be only a fragment of its pathway.

1. RXN-12753
   H2O + NADH → (S)-NADHX  (cytosol)

2. 4.2.1.93-RXN
   ATP + (S)-NADHX → H+ + ADP + phosphate + NADH  (cytosol)
   Genes: G_PHVUL.003G091700

3. RXN-12754
   H2O + NADH → (R)-NADHX  (cytosol)

4. (6R)-6beta-hydroxy-1,4,5,6-tetrahydronicotinamide-adenine-dinucleotide 6-epimerase, EC 5.1.99.6
   (R)-NADHX → (S)-NADHX  (cytosol)
   Genes: G_PHVUL.009G037700

Subsystem: NADH repair